Protein processing in endoplasmic reticulum - Saccharolobus solfataricus 98/2
KEGG pathway sol04141
Organism: Saccharolobus solfataricus 98/2 (Prokaryotes > Archaea > Thermoproteota > Saccharolobus)
Derived from the reference map by orthology, which does not show that the pathway is active here.
Class: Genetic Information Processing > Folding, sorting and degradation

[Genes]
  Ssol_2025: oligosaccharyl transferase STT3 subunit [K07151; EC 2.4.99.18]
  Ssol_1156: AAA family ATPase, CDC48 subfamily [K13525]
  Ssol_1395: AAA family ATPase, CDC48 subfamily [K13525]
  Ssol_0231: heat shock protein Hsp20 [K13993]
  Ssol_0413: heat shock protein Hsp20 [K13993]
  Ssol_2023: translation initiation factor 2, alpha subunit [K03237]
